Transport in Finegoldia magna ATCC 29328
Subsystem of 334413.6 (emmamglass/PATHGENN), a genome-scale metabolic model of Finegoldia magna ATCC 29328. It holds 43 reactions.
The model file names no subsystems; reactions are grouped by the subsystem or pathway that their identifiers have in BiGG, VMH, KEGG or MetaCyc, so a group may be only a fragment of its pathway.

1. Cotransport of L-histidine and H+
   2 H+ [extracellular] + 2 L-Histidine [extracellular] <=> 2 H+ [cytosol] + 2 L-Histidine [cytosol]

2. rxn11327
   Histidine [extracellular] + H+ [extracellular] <=> H+ [cytosol] + L-Histidine [cytosol]

3. potassium transport via diffusion (extracellular to periplasm), EC 1.A.1.-.-
   K+ [extracellular] <=> K+ [cytosol]

4. Mitochondrial thiamine pyrophosphate carrier 1
   TPP [extracellular] <=> TPP [cytosol]

5. Light_rxn_1
   2 NADPH [cytosol] + O2 [cytosol] + 14 H+ [cytosol] => 2 H2O [extracellular] + 2 NADP [cytosol] + 12 H+ [extracellular]

6. magnesium transport in/out via permease (no H+), EC 1.A.35.-.-
   Mg [extracellular] <=> Mg [cytosol]

7. glycerophoglycerol transport via diffusion (extracellular to periplasm)
   Glycerophosphoglycerol [extracellular] <=> Glycerophosphoglycerol [cytosol]

8. Fe (III) Reductase (menaquinone 7: 2H per 2 e-)
   mql7 [extracellular] + 2 fe3 [extracellular] <=> Menaquinone 7 [cytosol] + 2 H+ [cytosol] + 2 Fe2+ [cytosol]

9. Tetrathionate Reductase
   2 H+ [extracellular] + Tetrathionate [extracellular] + mql7 [extracellular] <=> 2 H+ [cytosol] + 2 H2S2O3 [cytosol] + Menaquinone 7 [cytosol]

10. Tetrathionate Reductase
   methymenaquinol 7 [extracellular] + Tetrathionate [extracellular] <=> methylmenaquinone 7 [cytosol] + 2 H2S2O3 [cytosol]

11. Co(III) Reductase: S. oneidensis
   methymenaquinol 7 [extracellular] + 2 Co3+ [extracellular] <=> 2 H+ [cytosol] + 2 Co2+ [cytosol] + methylmenaquinone 7 [cytosol]

12. cobalt (Co+2) transport out via proton antiport (periplasm)
   H+ [extracellular] + Co2+ [extracellular] <=> H+ [cytosol] + Co2+ [cytosol]

13. Manganese oxide reductase
   Manganese(IV) oxide [extracellular] + 2 H+ [extracellular] + mql7 [extracellular] <=> 2 H2O [cytosol] + Mn2+ [cytosol] + Menaquinone 7 [cytosol]

14. manganese transport in via permease (no H+)
   Mn2+ [extracellular] <=> Mn2+ [cytosol]

15. Transport of dethiobiotin, mitochondrial
   Dethiobiotin [extracellular] <=> Dethiobiotin [cytosol]

16. Cotransport of L-methionine and H+
   2 L-Methionine [extracellular] + 2 H+ [extracellular] <=> 2 L-Methionine [cytosol] + 2 H+ [cytosol]

17. transport of (r)-3-hydroxybutanoate [extraorganism-cytosol](passive)
   (R)-3-Hydroxybutanoate [extracellular] <=> (R)-3-Hydroxybutanoate [cytosol]

18. ATP phosphohydrolase (polar-amino-acid-importing)
   LL-2,6-Diaminopimelate [extracellular] + H2O [cytosol] + ATP [cytosol] => LL-2,6-Diaminopimelate [cytosol] + ADP [cytosol] + Phosphate [cytosol] + H+ [cytosol]

19. calcium (Ca+2) transport via diffusion (extracellular to periplasm)
   Ca2+ [extracellular] <=> Ca2+ [cytosol]

20. 3Mop Reversible Trasport
   3MOP [extracellular] <=> 3MOP [cytosol]

21. Fructoselysine transport via proton symport (periplasm)
   fructoselysine [extracellular] + H+ [extracellular] <=> H+ [cytosol] + fructoselysine [cytosol]

22. S-Adenosyl-L-methionine reversible transport
   S-Adenosyl-L-methionine [extracellular] + S-Adenosyl-homocysteine [extracellular] <=> S-Adenosyl-L-methionine [cytosol] + S-Adenosyl-homocysteine [cytosol]

23. Adp/Atp Transporter, Glyxoxysome
   3 H+ [extracellular] <=> ATP [cytosol] + ADP [cytosol] + 3 H+ [cytosol]

24. carboxymycobactin-Fe3-loading
   carboxymycobactin-T--R8-carbon--final-carbon-is-carboxyl-group [extracellular] + fe3 [extracellular] <=> iron-III--chelated-carboxymycobactin-T--R8-carbon--final-carbon-is-carboxyl-group [cytosol]

25. L-asparate transport via proton symport (3 H)
   L-Aspartate [extracellular] + 3 H+ [extracellular] <=> L-Aspartate [cytosol] + 3 H+ [cytosol]

26. O2 Transport (Diffusion), Nucleus
   O2 [extracellular] <=> O2 [cytosol]

27. L-Isoleucine Transport In Via Sodium Symport
   L-Isoleucine [extracellular] + Na+ [extracellular] <=> L-Isoleucine [cytosol] + Na+ [cytosol]

28. Trans-Rxnbwi-115637.Ce.Maizeexp.Tyr_Tyr, EC 2.A.3.1.-
   L-Tyrosine [extracellular] + H+ [extracellular] <=> H+ [cytosol] + L-Tyrosine [cytosol]

29. L-Valine Transport In Via Sodium Symport
   L-Valine [extracellular] + Na+ [extracellular] <=> L-Valine [cytosol] + Na+ [cytosol]

30. Cotransport of L-alanine and H+
   2 L-Alanine [extracellular] + 2 H+ [extracellular] <=> 2 L-Alanine [cytosol] + 2 H+ [cytosol]

31. Cotransport of L-cysteine and H+
   2 H+ [extracellular] + 2 L-Cysteine [extracellular] <=> 2 H+ [cytosol] + 2 L-Cysteine [cytosol]

32. -
   L-Glutamate [extracellular] + L-Proline [extracellular] <=> L-Glutamate [cytosol] + L-Proline [cytosol]

33. Cotransport of L-leucine and H+
   2 H+ [extracellular] + 2 L-Leucine [extracellular] <=> 2 H+ [cytosol] + 2 L-Leucine [cytosol]

34. Cotransport of L-phenylalanine and H+
   2 L-Phenylalanine [extracellular] + 2 H+ [extracellular] <=> 2 L-Phenylalanine [cytosol] + 2 H+ [cytosol]

35. L-Lysine Transport Out Via Proton Antiport Reversible
   L-Lysine [extracellular] + H+ [extracellular] <=> L-Lysine [cytosol] + H+ [cytosol]

36. Asparagine/Na+ symporter
   L-Asparagine [extracellular] + Na+ [extracellular] <=> L-Asparagine [cytosol] + Na+ [cytosol]

37. Ferric Iron Updtake (Oxidizing), Plasma Membrane
   O2 [extracellular] + 4 H+ [extracellular] + 4 Fe2+ [extracellular] <=> 2 H2O [cytosol] + 4 fe3 [cytosol]

38. Chloride/Proton Antiport
   2 Cl- [extracellular] + H+ [extracellular] <=> H+ [cytosol] + 2 Cl- [cytosol]

39. Cotransport of L-serine and H+
   2 L-Serine [extracellular] + 2 H+ [extracellular] <=> 2 L-Serine [cytosol] + 2 H+ [cytosol]

40. Cotransport of L-glycine and H+
   2 Glycine [extracellular] + 2 H+ [extracellular] <=> 2 Glycine [cytosol] + 2 H+ [cytosol]

41. Trans-Rxnbwi-115637.Ce.Maizeexp.Trp_Trp, EC 2.A.3.1.-
   L-Tryptophan [extracellular] + H+ [extracellular] <=> L-Tryptophan [cytosol] + H+ [cytosol]

42. sodium independent glutamine/arginine exchange
   L-Arginine [extracellular] + L-Glutamine [extracellular] <=> L-Arginine [cytosol] + L-Glutamine [cytosol]

43. L-threonine  via sodium symport (periplasm)
   L-Threonine [extracellular] + Na+ [extracellular] <=> L-Threonine [cytosol] + Na+ [cytosol]